Transport, ER membrane in Yarrowia lipolytica
Subsystem of iYali_411 (rhto-GEM), a genome-scale metabolic model of Yarrowia lipolytica. It holds 3 reactions.

reaction | equation | compartment | EC | gene rule | PMID
diglyceride transport, cytoplasm-ER membrane | diglyceride [cytoplasm] <=> diglyceride [endoplasmic reticulum membrane] | several | - | - | -
1-phosphatidyl-1D-myo-inositol transport, cytoplasm-ER membrane | 1-phosphatidyl-1D-myo-inositol [cytoplasm] <=> 1-phosphatidyl-1D-myo-inositol [endoplasmic reticulum membrane] | several | - | - | -
linoleoyl-CoA transport, cytoplasm-ER membrane | linoleoyl-CoA [cytoplasm] <=> linoleoyl-CoA [endoplasmic reticulum membrane] | several | - | - | -